Path2Models BMID000000142295: Purine metabolism
Organism: Helicobacter cetorum (strain ATCC BAA-429 / MIT 00-7128)
60 reactions and 42 genes.
The model assigns no subsystems; reactions are grouped by the KEGG pathway of their KEGG reaction, so a group may be only a fragment of its pathway. Arrows are two-way because the pipeline did not curate directions.

1. ATP:D-ribose-5-phosphate diphosphotransferase, EC 2.7.6.1
   H(+) + AMP + 5-phosphoribosyl diphosphate <-> ATP + D-ribose 5-phosphate  (intracellular)
   Genes: HCW_04770

2. D-Ribose 1,5-phosphomutase, EC 5.4.2.2, 5.4.2.7
   alpha-D-ribose 1-phosphate(2-) <-> D-ribose 5-phosphate  (intracellular)
   Genes: HCW_03990 or HCW_02055

3. 5-phosphoribosylamine:diphosphate phospho-alpha-D-ribosyltransferase (glutamate-amidating), EC 2.4.2.14
   H2O + L-glutamine zwitterion + 5-phosphoribosyl diphosphate <-> diphosphate(3-) + 5-phosphonato-D-ribosylaminium(1-) + L-glutamate  (intracellular)
   Genes: HCW_07325

4. Xanthosine-5'-phosphate:L-glutamine amido-ligase (AMP-forming), EC 6.3.4.1, 6.3.5.2
   H2O + 5'-xanthylate(2-) + ATP + L-glutamine zwitterion <-> 2 H(+) + diphosphate(3-) + GMP(3-) + AMP + L-glutamate  (intracellular)
   Genes: HCW_07840

5. 5'-Phosphoribosylformylglycinamide:L-glutamine amido-ligase (ADP-forming), EC 6.3.5.3
   H2O + ATP + L-glutamine zwitterion + N(2)-formyl-N(1)-(5-phospho-D-ribosyl)glycinamide(2-) <-> H(+) + 2-(Formamido)-N1-(5-prime-phosphoribosyl)acetamidine + ADP + L-glutamate + phosphate  (intracellular)
   Genes: HCW_00940 or HCW_00945 or HCW_04495

6. 2-(Formamido)-N1-(5-phosphoribosyl)acetamidine cyclo-ligase (ADP-forming), EC 6.3.3.1
   H(+) + ATP + 2-(Formamido)-N1-(5-prime-phosphoribosyl)acetamidine <-> H(+) + 5-amino-1-(5-phosphonato-D-ribosyl)imidazol-3-ium + ADP + phosphate  (intracellular)
   Genes: HCW_02185

7. Xanthosine-5'-phosphate:ammonia ligase (AMP-forming), EC 6.3.4.1, 6.3.5.2
   2 H(+) + diphosphate(3-) + GMP(3-) + AMP <-> NH4(+) + 5'-xanthylate(2-) + ATP  (intracellular)
   Genes: HCW_07840

8. Urea amidohydrolase, EC 3.5.1.5
   2 H(+) + urea + H2O <-> CO(2) + 2 NH4(+)  (intracellular)
   Genes: HCW_02470 or HCW_02475 or HCW_07945 or HCW_07950

9. IMP:NAD+ oxidoreductase, EC 1.1.1.205
   H(+) + NADH(2-) + 5'-xanthylate(2-) <-> IMP(2-) + H2O + NAD(+)  (intracellular)
   Genes: HCW_07215

10. IMP:L-aspartate ligase (GDP-forming), EC 6.3.4.4
   H(+) + IMP(2-) + L-aspartate(1-) + GTP <-> 2 H(+) + GDP(2-) + N(6)-(1,2-dicarboxylatoethyl)-AMP(4-) + phosphate  (intracellular)
   Genes: HCW_07795

11. N6-(1,2-dicarboxyethyl)AMP AMP-lyase (fumarate-forming), EC 4.3.2.2
   AMP + fumarate(2-) <-> N(6)-(1,2-dicarboxylatoethyl)-AMP(4-)  (intracellular)
   Genes: HCW_08685

12. 2'-Deoxyguanosine 5'-diphosphate:oxidized-thioredoxin 2'-oxidoreductase, EC 1.17.4.1
   thioredoxin + GDP(2-) <-> thioredoxin disulfide + H2O + dGDP  (intracellular)
   Genes: HCW_05410 or HCW_07770

13. ATP:dGMP phosphotransferase, EC 2.7.4.12, 2.7.4.8
   dGDP + ADP <-> ATP + dGMP(2-)  (intracellular)
   Genes: HCW_06115

14. 2'-Deoxyguanosine 5'-monophosphate phosphohydrolase, EC 3.1.3.2, 3.1.3.31, 3.1.3.5, 3.1.3.6, 3.6.1.11
   H2O + dGMP(2-) <-> 2'-deoxyguanosine + phosphate  (intracellular)
   Genes: HCW_05320

15. Deoxyguanosine:orthophosphate ribosyltransferase, EC 2.4.2.1, 2.4.2.4
   guanine + 2-deoxy-alpha-D-ribose 1-phosphate(2-) <-> 2'-deoxyguanosine + phosphate  (intracellular)
   Genes: HCW_03995

16. ATP:deoxyguanosine 5'-phosphotransferase, EC 2.7.1.113, 2.7.1.74
   H(+) + dGMP(2-) + ADP <-> ATP + 2'-deoxyguanosine  (intracellular)
   Genes: HCW_05320

17. ATP:dGDP phosphotransferase, EC 2.7.4.6
   H(+) + ATP + dGDP <-> dGTP(3-) + ADP  (intracellular)
   Genes: HCW_03010

18. Deoxyguanosine 5'-triphosphate:DNA deoxynucleotidyltransferase (DNA-directed), EC 2.7.7.7
   diphosphate(3-) + DNA <-> dGTP(3-) + DNA  (intracellular)
   Genes: HCW_01040 or HCW_01285 or HCW_01660 or HCW_02205 or HCW_02325 or HCW_02630 or HCW_03660 or HCW_03875

19. dGTP:pyruvate 2-O-phosphotransferase, EC 2.7.1.40
   pyruvate + dGTP(3-) <-> H(+) + dGDP + phosphoenolpyruvate  (intracellular)
   Genes: HCW_03010

20. ATP:pyruvate 2-O-phosphotransferase, EC 2.7.1.40
   pyruvate + ATP <-> H(+) + ADP + phosphoenolpyruvate  (intracellular)
   Genes: HCW_03010 or HCW_02555

21. dATP:pyruvate 2-O-phosphotransferase, EC 2.7.1.40
   pyruvate + dATP <-> H(+) + dADP + phosphoenolpyruvate  (intracellular)
   Genes: HCW_03010

22. ATP:dADP phosphotransferase, EC 2.7.4.6
   ATP + dADP <-> dATP + ADP  (intracellular)
   Genes: HCW_03010

23. Deoxyadenosine 5'-triphosphate:DNA deoxynucleotidyltransferase (DNA-directed), EC 2.7.7.7
   diphosphate(3-) + DNA <-> dATP + DNA  (intracellular)
   Genes: HCW_01040 or HCW_01285 or HCW_01660 or HCW_02205 or HCW_02325 or HCW_02630 or HCW_03660 or HCW_03875

24. 2'-Deoxyadenosine 5'-diphosphate:oxidized-thioredoxin 2'-oxidoreductase, EC 1.17.4.1
   thioredoxin + ADP <-> thioredoxin disulfide + H2O + dADP  (intracellular)
   Genes: HCW_05410 or HCW_07770

25. ATP:dAMP phosphotransferase, EC 2.7.4.11, 2.7.4.3
   dADP + ADP <-> ATP + dAMP  (intracellular)
   Genes: HCW_06715

26. 2'-Deoxyadenosine 5'-monophosphate phosphohydrolase, EC 3.1.3.5
   H2O + dAMP <-> 2'-deoxyadenosine + phosphate  (intracellular)
   Genes: HCW_05320

27. Deoxyadenosine:orthophosphate ribosyltransferase, EC 2.4.2.1, 2.4.2.4
   adenine + 2-deoxy-alpha-D-ribose 1-phosphate(2-) <-> 2'-deoxyadenosine + phosphate  (intracellular)
   Genes: HCW_03995

28. ATP:deoxyadenosine 5'-phosphotransferase, EC 2.7.1.74, 2.7.1.76
   H(+) + dAMP + ADP <-> ATP + 2'-deoxyadenosine  (intracellular)
   Genes: HCW_05320

29. GTP:pyruvate 2-O-phosphotransferase, EC 2.7.1.40
   H(+) + pyruvate + GTP <-> H(+) + GDP(2-) + phosphoenolpyruvate  (intracellular)
   Genes: HCW_03010

30. ATP:GMP phosphotransferase, EC 2.7.4.8
   H(+) + GMP(3-) + ATP <-> GDP(2-) + ADP  (intracellular)
   Genes: HCW_06115

31. polyribonucleotide:phosphate guanylyltransferase, EC 2.7.7.8
   A 3'-phosphopolynucleotide + phosphate <-> GDP(2-) + A 3'-phosphopolynucleotide  (intracellular)
   Genes: HCW_03225

32. polyribonucleotide:phosphate adenylyltransferase, EC 2.7.7.8
   A 3'-phosphopolynucleotide + phosphate <-> A 3'-phosphopolynucleotide + ADP  (intracellular)
   Genes: HCW_03225

33. ATP:polynucleotide adenylyltransferase, EC 2.7.7.19, 2.7.7.48, 2.7.7.6
   ATP + A 3'-phosphopolynucleotide <-> diphosphate(3-) + A 3'-phosphopolynucleotide  (intracellular)
   Genes: HCW_00615 or HCW_06945 or HCW_08545

34. GTP:RNA guanylyltransferase (DNA-directed), EC 2.7.7.48, 2.7.7.6
   A 3'-phosphopolynucleotide + GTP <-> diphosphate(3-) + A 3'-phosphopolynucleotide  (intracellular)
   Genes: HCW_00615 or HCW_06945 or HCW_08545

35. AMP:diphosphate phospho-D-ribosyltransferase, EC 2.4.2.7, 2.4.2.8
   adenine + 5-phosphoribosyl diphosphate <-> diphosphate(3-) + AMP  (intracellular)
   Genes: HCW_06280

36. XMP:pyrophosphate phosphoribosyltransferase, EC 2.4.2.22, 2.4.2.8
   9H-xanthine + 5-phosphoribosyl diphosphate <-> diphosphate(3-) + 5'-xanthylate(2-)  (intracellular)
   Genes: HCW_04735

37. GMP:diphosphate 5-phospho-alpha-D-ribosyltransferase, EC 2.4.2.22, 2.4.2.7, 2.4.2.8
   guanine + 5-phosphoribosyl diphosphate <-> diphosphate(3-) + GMP(3-)  (intracellular)
   Genes: HCW_04735 or HCW_06280

38. Guanosine 5'-monophosphate phosphohydrolase, EC 3.1.3.1, 3.1.3.2, 3.1.3.25, 3.1.3.31, 3.1.3.5, 3.1.3.6, 3.6.1.11
   guanosine + phosphate <-> GMP(3-) + H2O  (intracellular)
   Genes: HCW_05320

39. 1-(5'-Phosphoribosyl)-5-amino-4-imidazolecarboxamide:pyrophosphate phosphoribosyltransferase, EC 2.4.2.7
   5-phosphoribosyl diphosphate + 5-amino-4-imidazolecarboxyamide <-> diphosphate(3-) + 5-amino-1-(5-phospho-D-ribosyl)imidazole-4-carboxamide(2-)  (intracellular)
   Genes: HCW_06280

40. 1-(5'-Phosphoribosyl)-5-amino-4-(N-succinocarboxamide)-imidazole AMP-lyase, EC 4.3.2.2
   (2S)-2-[5-amino-1-(5-O-phosphonato-beta-D-ribosyl)imidazole-4-carboxamido]succinate <-> 5-amino-1-(5-phospho-D-ribosyl)imidazole-4-carboxamide(2-) + fumarate(2-)  (intracellular)
   Genes: HCW_08685

41. 10-Formyltetrahydrofolate:5'-phosphoribosyl-5-amino-4-imidazolecarboxamide formyltransferase, EC 2.1.2.3
   10-formyltetrahydrofolate(2-) + 5-amino-1-(5-phospho-D-ribosyl)imidazole-4-carboxamide(2-) <-> 5-formamido-1-(5-phospho-D-ribosyl)imidazole-4-carboxamide(2-) + (6S)-5,6,7,8-tetrahydrofolate  (intracellular)
   Genes: HCW_07560

42. 10-Formyltetrahydrofolate:5'-phosphoribosylglycinamide formyltransferase, EC 2.1.2.2
   H(+) + N(2)-formyl-N(1)-(5-phospho-D-ribosyl)glycinamide(2-) + (6S)-5,6,7,8-tetrahydrofolate <-> 10-formyltetrahydrofolate(2-) + N(1)-(5-phospho-D-ribosyl)glycinamide(1-)  (intracellular)
   Genes: HCW_07560

43. 5-Phospho-D-ribosylamine:glycine ligase (ADP-forming), EC 6.3.4.13
   H(+) + N(1)-(5-phospho-D-ribosyl)glycinamide(1-) + ADP + phosphate <-> glycine + ATP + 5-phosphonato-D-ribosylaminium(1-)  (intracellular)
   Genes: HCW_03205

44. Xanthosine 5'-phosphate phosphohydrolase, EC 3.1.3.5
   H2O + 5'-xanthylate(2-) <-> xanthosine + phosphate  (intracellular)
   Genes: HCW_05320

45. Xanthosine:orthophosphate ribosyltransferase, EC 2.4.2.-, 2.4.2.1
   9H-xanthine + alpha-D-ribose 1-phosphate(2-) <-> xanthosine + phosphate  (intracellular)
   Genes: HCW_03995

46. ATP:GDP phosphotransferase, EC 2.7.4.6, 2.7.4.8
   H(+) + GTP + ADP <-> ATP + GDP(2-)  (intracellular)
   Genes: HCW_03010

47. Inosine 5'-monophosphate phosphohydrolase, EC 3.1.3.1, 3.1.3.31, 3.1.3.5
   inosine + phosphate <-> IMP(2-) + H2O  (intracellular)
   Genes: HCW_05320

48. ATP:ADP phosphatransferase, EC 2.4.2.12, 2.7.4.6, 3.6.4.10
   ATP + ADP <-> ATP + ADP  (intracellular)
   Genes: HCW_03010

49. ATP:AMP phosphotransferase, EC 2.7.4.3
   AMP + ATP <-> 2 ADP  (intracellular)
   Genes: HCW_06715

50. Deoxyinosine:orthophosphate ribosyltransferase, EC 2.4.2.1, 2.4.2.4
   hypoxanthine + 2-deoxy-alpha-D-ribose 1-phosphate(2-) <-> phosphate + 2'-deoxyinosine  (intracellular)
   Genes: HCW_03995

51. ATP:IDP phosphotransferase, EC 2.7.4.6
   H(+) + ATP + IDP <-> ITP(3-) + ADP  (intracellular)
   Genes: HCW_03010

52. guanosine 3'-diphosphate 5'-triphosphate 5'-phosphohydrolase, EC 3.6.1.11, 3.6.1.40
   2 H(+) + guanosine 3',5'-bis(diphosphate) + phosphate <-> H(+) + guanosine 3'-diphosphate 5'-triphosphate + H2O  (intracellular)
   Genes: HCW_05015

53. ATP:GTP 3'-diphosphotransferase, EC 2.7.6.5
   H(+) + AMP + guanosine 3'-diphosphate 5'-triphosphate <-> ATP + GTP  (intracellular)
   Genes: HCW_06940

54. ATP:dIDP phosphotransferase, EC 2.7.4.6
   dIDP + ATP <-> dITP + ADP  (intracellular)
   Genes: HCW_03010

55. ATP:adenosine 5'-phosphotransferase, EC 2.7.1.20, 2.7.1.74
   H(+) + AMP + ADP <-> adenosine + ATP  (intracellular)
   Genes: HCW_05320

56. Adenosine 5'-monophosphate phosphohydrolase, EC 3.1.3.1, 3.1.3.2, 3.1.3.31, 3.1.3.5, 3.1.3.6, 3.6.1.11, 3.6.1.5, 3.6.1.9
   adenosine + phosphate <-> AMP + H2O  (intracellular)
   Genes: HCW_05320

57. Adenosine:phosphate alpha-D-ribosyltransferase, EC 2.4.2.1, 2.4.2.28
   adenosine + phosphate <-> adenine + alpha-D-ribose 1-phosphate(2-)  (intracellular)
   Genes: HCW_03995

58. Adenosine ribohydrolase, EC 3.2.2.1, 3.2.2.7, 3.2.2.8
   H2O + adenosine <-> adenine + beta-D-ribose  (intracellular)
   Genes: HCW_03995

59. inosine:phosphate alpha-D-ribosyltransferase, EC 2.4.2.1, 2.4.2.15, 2.4.2.44
   hypoxanthine + alpha-D-ribose 1-phosphate(2-) <-> inosine + phosphate  (intracellular)
   Genes: HCW_03995

60. guanosine:phosphate alpha-D-ribosyltransferase, EC 2.4.2.1, 2.4.2.15
   guanine + alpha-D-ribose 1-phosphate(2-) <-> guanosine + phosphate  (intracellular)
   Genes: HCW_03995